Pyruvate metabolism in Helicobacter pylori UM084
Subsystem of bigg_example (MGXlab/DNNGIOR), a genome-scale metabolic model of Helicobacter pylori UM084. It holds 3 reactions and 3 genes.
The model file names no subsystems; reactions are grouped by the subsystem or pathway that their identifiers have in BiGG, VMH, KEGG or MetaCyc, so a group may be only a fragment of its pathway.

1. Acetate kinase (ACKr), EC 2.7.2.1, 2.7.2.15
   Acetate + ATP <=> Acetyl phosphate + ADP  (cytosol)
   Genes: fig_1355530_3_peg_826_N203_07745

2. Phosphotransacetylase (PTAr), EC 2.3.1.8
   Acetyl-CoA + Phosphate <=> Acetyl phosphate + Coenzyme A  (cytosol)
   Genes: fig_1355530_3_peg_825

3. Acetyl-CoA synthetase (ACS), EC 6.2.1.1
   Acetate + ATP + Coenzyme A => Acetyl-CoA + AMP + Diphosphate  (cytosol)
   Genes: fig_1355530_3_peg_606_N203_01450